One subsystem of 2807625.3 (emmamglass/PATHGENN), a genome-scale metabolic model of Staphylococcus sp. SM3655: 16 reactions and 20 genes.
The model file names no subsystems; reactions are grouped by the subsystem or pathway that their identifiers have in BiGG, VMH, KEGG or MetaCyc, so a group may be only a fragment of its pathway.
Gene identifiers with a prefix, such as sam:MW1663, appear to be sequence matches in KEGG and can belong to other species.

- Glycerophosphoethanolamine + H2O → Aminoethanol + H+ + Glycerol-3-phosphate in the cytosol. Glycerophosphodiester phosphodiesterase (Glycerophosphoethanolamine) (EC 3.1.4.2, 3.1.4.46), encoded by sam:MW1663 or sau:SA0820 or saun:SAKOR_01042 or sam:MW0204 or bcf:bcf_13095.
- Glycerol-3-phosphate + Geranylgeranyl diphosphate → sn-3-O-(Geranylgeranyl)glycerol 1-phosphate + PPi + H+ in the cytosol. Geranylgeranyl Diphosphate:Sn-Glyceryl Phosphate Geranylgeranyltransferase (EC 2.5.1.41), encoded by mez:Mtc_2486.
- CDP-diacylglycerol + Glycerol-3-phosphate ⇌ CMP + H+ + Phosphatidylglycerophosphate in the cytosol. CDPdiacylglycerol:sn-glycerol-3-phosphate 3-phosphatidyltransferase (EC 2.7.8.5), encoded by sau:SA1126.
- Phosphatidylglycerophosphate + H2O ⇌ Phosphatidylglycerol + Phosphate in the cytosol. Phosphatidylglycerophosphate phosphohydrolase (EC 3.1.3.27), encoded by pit:PIN17_A0288.
- Phosphatidylglycerol + H2O ⇌ H+ + Glycerol-3-phosphate + 1,2-Diacyl-sn-glycerol in the cytosol. Phosphatidylglycerol cholinephosphohydrolase (EC 3.1.4.3), encoded by sam:MW1940 or suf:SARLGA251_18220.
- FAD + Glycerol-3-phosphate ⇌ Glycerone-phosphate + FADH2 in the cytosol. RXN-6841 (EC 1.1.5.3, 1.1.99.5), encoded by sau:SA1142.
- NAD + Glycerol-3-phosphate ⇌ NADH + H+ + Glycerone-phosphate in the cytosol. 1.1.1.8-RXN (EC 1.1.1.94), encoded by sux:SAEMRSA15_13340.
- NADP + Glycerol-3-phosphate ⇌ NADPH + H+ + Glycerone-phosphate in the cytosol. Glycerol-3-Phosphate Dehydrogenase (Nad(P)+)-(Nadp) (EC 1.1.1.94), encoded by sux:SAEMRSA15_13340.
- CTP + Glycerol-3-phosphate ⇌ CDPglycerol + PPi in the cytosol. CTP:sn-glycerol-3-phosphate cytidylyltransferase (EC 2.7.7.39), encoded by sau:SA0597.
- Phosphatidylethanolamine + H2O ⇌ Phosphoethanolamine + H+ + 1,2-Diacyl-sn-glycerol in the cytosol. Phosphatidylethanolamine Ethanolaminephosphohydrolase (EC 3.1.4.3), encoded by sam:MW1940 or suf:SARLGA251_18220.
- 2 Phosphatidylglycerol ⇌ Cardiolipin + Glycerol in the cytosol. cardiolipin synthase (EC 2.7.8.-), encoded by saun:SAKOR_01253 or sau:SA1891.
- H2O + Phosphatidylethanolamine ⇌ H+ + Aminoethanol + 1,2-diacyl-sn-glycerol 3-phosphate in the cytosol. Phosphatidylethanolamine phosphatidohydrolase (EC 3.1.4.4), encoded by tbd:Tbd_1474.
- 1,2-diacyl-sn-glycerol 3-phosphate + CTP ⇌ PPi + CDP-diacylglycerol in the cytosol. CTP:phosphatidate cytidyltransferase (EC 2.7.7.41), encoded by sau:SA1104.
- Lecithin + H2O ⇌ H+ + Choline + 1,2-diacyl-sn-glycerol 3-phosphate in the cytosol. Phosphatidylcholine phosphatidohydrolase (EC 3.1.4.4), encoded by tbd:Tbd_1474.
- Glycerophosphocholine + H2O → Choline + H+ + Glycerol-3-phosphate in the cytosol. Sn-Glycero-3-Phosphocholine Glycerophosphohydrolase (EC 3.1.4.2, 3.1.4.46), encoded by sam:MW1663 or sau:SA0820 or saun:SAKOR_01042 or sam:MW0204 or bcf:bcf_13095.
- ps_BS + H+ ⇌ CO2 + Phosphatidylethanolamine in the cytosol. Phsophatidyl-L-serine carboxy-lyase (EC 4.1.1.65), encoded by laj:A0128_11655 or tth:TT_C0815 or lbl:LBL_1850.

Genes: pit:PIN17_A0288, mez:Mtc_2486, sau:SA1126, sam:MW1940, suf:SARLGA251_18220, sam:MW1663, sau:SA0820, saun:SAKOR_01042, sam:MW0204, bcf:bcf_13095, laj:A0128_11655, tth:TT_C0815, lbl:LBL_1850, saun:SAKOR_01253, sau:SA1891, sau:SA1142, sau:SA1104, sux:SAEMRSA15_13340, tbd:Tbd_1474, sau:SA0597

Subsystem: Glycerophospholipid metabolism